AGORA2 Staphylococcus aureus subsp aureus LGA251: Phenylalanine metabolism
Organism: Staphylococcus aureus subsp aureus LGA251
11 reactions and 13 genes.

- D-Erythrose 4-phosphate + H2O + Phosphoenolpyruvate => 2-Dehydro-3-deoxy-D-arabino-heptonate 7-phosphate + phosphate in the cytosol. 3-deoxy-D-arabino-heptulosonate 7-phosphate synthetase (EC 4.1.2.15), encoded by unknown gene and SARLGA251_RS08790 and unknown gene.
- 2-Dehydro-3-deoxy-D-arabino-heptonate 7-phosphate => 3-Dehydroquinate + phosphate in the cytosol. 3-dehydroquinate synthase (EC 4.2.3.4), encoded by SARLGA251_RS07425.
- 3-Dehydroquinate => 3-Dehydroshikimate + H2O in the cytosol. 3-dehydroquinate dehydratase, irreversible (EC 4.2.1.10), encoded by SARLGA251_RS04005.
- 3-Dehydroshikimate + H+ + NADPH <=> NADP+ + Shikimate in the cytosol. shikimate dehydrogenase (EC 1.1.1.25), encoded by SARLGA251_RS08075.
- ATP + Shikimate => ADP + H+ + Shikimate 5-phosphate in the cytosol. shikimate kinase (EC 2.7.1.71), encoded by 985006.4.1456_1.peg.
- Phosphoenolpyruvate + Shikimate 5-phosphate <=> 5-O-(1-Carboxyvinyl)-3-phosphoshikimate + phosphate in the cytosol. 3-phosphoshikimate 1-carboxyvinyltransferase (EC 2.5.1.19), encoded by 985006.4.1387_6.peg.
- 5-O-(1-Carboxyvinyl)-3-phosphoshikimate => chorismate + phosphate in the cytosol. chorismate synthase (EC 4.2.3.5), encoded by 985006.4.1389_9.peg.
- chorismate => Prephenate in the cytosol. chorismate mutase (EC 5.4.99.5), encoded by 985006.4.1642_10.peg.
- L-Arogenate + Oxaloacetate <=> L-aspartate + Prephenate in the cytosol. L-arogenate:2-oxoglutarate aminotransferase (EC 2.6.1.57), encoded by 985006.4.1837_21.peg or 985006.4.2477_20.peg or 985006.4.661_17.peg or 985006.4.83_21.peg.
- H+ + Prephenate => CO2 + H2O + keto-phenylpyruvate in the cytosol. prephenate dehydratase (EC 4.2.1.51), encoded by 985006.4.1816_13.peg.
- 2-Oxoglutarate + L-phenylalanine <=> L-glutamate + keto-phenylpyruvate in the cytosol. Phenylalanine Transaminase (EC 2.6.1.1, 2.6.1.42, 2.6.1.5, 2.6.1.57, 2.6.1.58, 2.6.1.9), encoded by 985006.4.1837_21.peg or 985006.4.2477_20.peg or 985006.4.661_17.peg or 985006.4.83_21.peg.